Nitrate Reduction VIII (SMP0357819)

Organism: Escherichia coli O55:H7 str. CB9615
Category: Metabolite Pathway / Metabolic
Propagated by homology from SMP0002104

Description:
NADH dehydrogenase and nitrate reductase can form the anaerobic respiratory chain that can be used for transferring electrons from NADH to nitrate with proton-motive force across cytoplasmic membrane. In E. coli K-12, NDH-I and NDH-II is the two energy conserving NADH dehydrogenases that do not contribute to proton gradient; but both of the enzymes are involved in anaerobic nitrate respiration. NDH-I might be acted as proton pump for translocating 4H+ per NADH oxidised (2e-). In E. coli K-12, there are also two energy conserving (H+/e- = 1) nitrate reductases (nitrate reductase A (NRA) and nitrate reductase Z (NRZ)). Nitrate reductase A can express under the condition of high levels of nitrate in environment; while the expression of nitrate reductase Z doesn't depend on nitrate levels or anaerobiosis. Nitrate and hydrogen atom will be catalyzed to form nitrite and water during nitrate reduction.

References:
PMID 7690854, PMID 9205837, PMID 9278503, PMID 8366049, PMID 8157582